A KEGG organism pathway
Organism: Pseudonocardia sp. EC080610-09 (Prokaryotes > Bacteria > Actinomycetota > Pseudonocardia)
Projected from a reference pathway through KEGG orthologs, so not all of it need apply to this organism.

Reactions
  Formamide => Ammonia. Formamide + H2O <=> Formate + Ammonia (R00524, EC 3.5.1.49). Catalysed by formamidase: AD006_21965, AD006_05395.
  3-Cyano-L-alanine => gamma-Glutamyl-beta-cyanoalanine. 3-Cyano-L-alanine + L-Glutamate <=> gamma-Glutamyl-beta-cyanoalanine + H2O (R03970, EC 2.3.2.2). Catalysed by gamma-glutamyltranspeptidase / glutathione hydrolase: AD006_21175, AD006_05160, AD006_28570.
  3-Aminopropiononitrile => gamma-Glutamyl-beta-aminopropiononitrile. 3-Aminopropiononitrile + L-Glutamate <=> gamma-Glutamyl-beta-aminopropiononitrile + H2O (R03971, EC 2.3.2.2). Catalysed by gamma-glutamyltranspeptidase / glutathione hydrolase: AD006_21175, AD006_05160, AD006_28570.
  Dhurrin => (S)-4-Hydroxymandelonitrile. Dhurrin + H2O <=> (S)-4-Hydroxymandelonitrile + beta-D-Glucose (R10035, EC 3.2.1.21). Catalysed by beta-glucosidase: AD006_14010.
  Glycine <=> L-Serine. 5,10-Methylenetetrahydrofolate + Glycine + H2O <=> Tetrahydrofolate + L-Serine (R00945, EC 2.1.2.1). Catalysed by glycine hydroxymethyltransferase: AD006_10890, AD006_27730.
  Prunasin => Mandelonitrile. Prunasin + H2O <=> Mandelonitrile + D-Glucose (R02558, EC 3.2.1.21). Catalysed by beta-glucosidase: AD006_14010.
  Amygdalin => Prunasin. Prunasin + D-Glucose <=> Amygdalin + H2O (R02985, EC 3.2.1.21). Catalysed by beta-glucosidase: AD006_14010.
  Lotaustralin => (2R)-2-Hydroxy-2-methylbutanenitrile. Lotaustralin + H2O <=> (2R)-2-Hydroxy-2-methylbutanenitrile + beta-D-Glucose (R10039, EC 3.2.1.21). Catalysed by beta-glucosidase: AD006_14010.
  Linamarin => Acetone cyanohydrin. Linamarin + H2O <=> Acetone cyanohydrin + beta-D-Glucose (R10040, EC 3.2.1.21). Catalysed by beta-glucosidase: AD006_14010.

The pathway described above: Cyanoamino acid metabolism - Pseudonocardia sp. EC080610-09
KEGG pathway pseq00460
Class: Metabolism > Metabolism of other amino acids
